R_gnavus (DriesClose/Validation-PaRMMoSaHN): L-aspartate degradation II
Organism: an organism or community that the file does not name
7 reactions and 2 genes.

- 2-Oxoglutarate + L-Aspartate ⇌ L-Glutamate + Oxaloacetate in the cytosol. L-Aspartate:2-oxoglutarate aminotransferase (EC 2.6.1.1), encoded by BPNJPA_14310.
- 2-Oxoglutarate + L-Phenylalanine ⇌ L-Glutamate + Phenylpyruvate in the cytosol. L-Phenylalanine:2-oxoglutarate aminotransferase (EC 2.6.1.1, 2.6.1.57, 2.6.1.27), encoded by BPNJPA_09290 or BPNJPA_14310.
- 2-Oxoglutarate + L-Tyrosine ⇌ L-Glutamate + p-hydroxyphenylpyruvate in the cytosol. L-Tyrosine:2-oxoglutarate aminotransferase (EC 2.6.1.1), encoded by BPNJPA_09290 or BPNJPA_14310.
- 2-Oxoglutarate + L-Cysteine ⇌ L-Glutamate + Mercaptopyruvate in the cytosol. L-Cysteine:2-oxoglutarate aminotransferase (EC 2.6.1.1), encoded by BPNJPA_14310.
- 2-Oxoglutarate + L-Cysteate ⇌ L-Glutamate + 3-Sulfopyruvate in the cytosol. L-Cysteate:2-oxoglutarate aminotransferase (EC 2.6.1.1), encoded by BPNJPA_14310.
- 2-Oxoglutarate + 3-Sulfinoalanine ⇌ L-Glutamate + 3-Sulfinopyruvate in the cytosol. 3-Sulfino-L-alanine:2-oxoglutarate aminotransferase (EC 2.6.1.1), encoded by BPNJPA_14310.
- 2-Oxoglutarate + (2S,4R)-2-amino-4-hydroxypentanedioate ⇌ L-Glutamate + (2R)-2-hydroxy-4-oxopentanedioate in the cytosol. L-erythro-4-Hydroxyglutamate:2-oxoglutarate aminotransferase (EC 2.6.1.1), encoded by BPNJPA_14310.

Genes: BPNJPA_14310, BPNJPA_09290